L-lysine biosynthesis III in Bifidobacterium pseudocatenulatum DSM 20438 = JCM 1200 = LMG 10505
Subsystem of Generated by homology with MetaCyc database (JunGeng/Microbiota-D3), a genome-scale metabolic model of Bifidobacterium pseudocatenulatum DSM 20438 = JCM 1200 = LMG 10505. It holds 5 reactions and 6 genes.

1. 4-hydroxy-tetrahydrodipicolinate synthase (DIHYDRODIPICSYN-RXN), EC 4.3.3.7
   L-aspartate 4-semialdehyde + pyruvate → (2S,4S)-4-hydroxy-2,3,4,5-tetrahydrodipicolinate + H+ + H2O  (system)
   Genes: dapA
   Evidence: PMID 20503968

2. 4-hydroxy-tetrahydrodipicolinate reductase (RXN-14014), EC 1.17.1.8
   (2S,4S)-4-hydroxy-2,3,4,5-tetrahydrodipicolinate + NADH-P-OR-NOP + H+ → (S)-2,3,4,5-tetrahydrodipicolinate + NAD(P)+ + H2O  (system)
   Genes: dapB
   Evidence: PMID 4378965

3. diaminopimelate decarboxylase (DIAMINOPIMDECARB-RXN), EC 4.1.1.20
   meso-diaminopimelate + H+ → CO2 + L-lysine  (system)
   Genes: BBPC_RS07880

4. aspartate kinase;aspartokinase (ASPARTATEKIN-RXN), EC 2.7.2.4
   ATP + L-aspartate → ADP + L-aspartyl-4-phosphate  (system)
   Genes: BBPC_RS00755 or BBPC_RS00750

5. aspartate semialdehyde dehydrogenase;aspartate-beta-semialdehyde dehydrogenase;aspartate-semialdehyde dehydrogenase (ASPARTATE-SEMIALDEHYDE-DEHYDROGENASE-RXN), EC 1.2.1.11
   L-aspartate 4-semialdehyde + NADP+ + phosphate ⇌ L-aspartyl-4-phosphate + NADPH + H+  (system)
   Genes: asd

Genes: dapA, BBPC_RS07880, dapB, BBPC_RS00755, BBPC_RS00750, asd